KBase model GCF_000091565.1: Reactions with no subsystem (part 2 of 2)
Organism: Erwinia amylovora CFBP1430
218 reactions and 186 genes.

- NADH + H+ + 15-methyl-trans-hexa-dec-2-enoyl-ACP → NAD + 15-methyl-hexa-decanoyl-ACP in the cytosol. 15-methyl-trans-hexa-dec-2-enoyl-ACP:NAD+ oxidoreductase (A-specific) (EC 1.3.1.0), no gene assigned.
- NADPH + H+ + 4-methyl-3-oxo-pentanoyl-ACP ⇌ NADP + 4-methyl-3-hydroxy-pentanoyl-ACP in the cytosol. 4-methyl-3-oxo-pentanoyl-ACP:NADP+ oxidoreductase (EC 1.1.1.0), encoded by EAMY_RS30450 and EAMY_RS24280 and EAMY_RS25930.
- NADPH + H+ + 4-methyl-3-oxo-hexanoyl-ACP ⇌ NADP + 4-methyl-3-hydroxy-hexanoyl-ACP in the cytosol. 4-methyl-3-oxo-hexanoyl-ACP:NADP+ oxidoreductase (EC 1.1.1.0), encoded by EAMY_RS30450 and EAMY_RS24280 and EAMY_RS25930.
- 4-methyl-3-hydroxy-hexanoyl-ACP → H2O + 4-methyl-trans-hex-2-enoyl-ACP in the cytosol. 4-methyl-3-hydroxy-hexanoyl-ACP hydro-lyase (EC 4.2.1.0), no gene assigned.
- NADPH + H+ + 4-methyl-trans-hex-2-enoyl-ACP → NADP + 4-methyl-hexanoyl-ACP in the cytosol. 4-methyl-trans-hex-2-enoyl-ACP:NADP+ oxidoreductase (A-specific) (EC 1.3.1.0), no gene assigned.
- Malonyl-acyl-carrierprotein- + 4-methyl-hexanoyl-ACP → CO2 + ACP + 6-methyl-3-oxo-octanoyl-ACP in the cytosol. 4-methyl-hexanoyl-ACP:malonyl-[acyl-carrier-protein] C-acyltransferase (decarboxylating) (EC 2.3.1.0), encoded by EAMY_RS24270 and EAMY_RS24290.
- NADPH + H+ + 6-methyl-3-oxo-octanoyl-ACP ⇌ NADP + 6-methyl-3-hydroxy-octanoyl-ACP in the cytosol. 6-methyl-3-oxo-octanoyl-ACP:NADP+ oxidoreductase (EC 1.1.1.0), encoded by EAMY_RS30450 and EAMY_RS24280 and EAMY_RS25930.
- 6-methyl-3-hydroxy-octanoyl-ACP → H2O + 6-methyl-trans-oct-2-enoyl-ACP in the cytosol. 6-methyl-3-hydroxy-octanoyl-ACP hydro-lyase (EC 4.2.1.0), no gene assigned.
- NADH + H+ + 6-methyl-trans-oct-2-enoyl-ACP → NAD + 6-methyl-octanoyl-ACP in the cytosol. 6-methyl-trans-oct-2-enoyl-ACP:NAD+ oxidoreductase (A-specific) (EC 1.3.1.0), no gene assigned.
- Malonyl-acyl-carrierprotein- + 6-methyl-octanoyl-ACP → CO2 + ACP + 8-methyl-3-oxo-decanoyl-ACP in the cytosol. 6-methyl-octanoyl-ACP:malonyl-[acyl-carrier-protein] C-acyltransferase (decarboxylating) (EC 2.3.1.0), encoded by EAMY_RS24270 and EAMY_RS24290.
- NADPH + H+ + 8-methyl-3-oxo-decanoyl-ACP ⇌ NADP + 8-methyl-3-hydroxy-decanoyl-ACP in the cytosol. 8-methyl-3-oxo-decanoyl-ACP:NADP+ oxidoreductase (EC 1.1.1.0), encoded by EAMY_RS30450 and EAMY_RS24280 and EAMY_RS25930.
- 8-methyl-3-hydroxy-decanoyl-ACP → H2O + 8-methyl-trans-dec-2-enoyl-ACP in the cytosol. 8-methyl-3-hydroxy-decanoyl-ACP hydro-lyase (EC 4.2.1.0), no gene assigned.
- NADH + H+ + 8-methyl-trans-dec-2-enoyl-ACP → NAD + 8-methyl-decanoyl-ACP in the cytosol. 8-methyl-trans-dec-2-enoyl-ACP:NAD+ oxidoreductase (A-specific) (EC 1.3.1.0), no gene assigned.
- Malonyl-acyl-carrierprotein- + 8-methyl-decanoyl-ACP → CO2 + ACP + 10-methyl-3-oxo-dodecanoyl-ACP in the cytosol. 8-methyl-decanoyl-ACP:malonyl-[acyl-carrier-protein] C-acyltransferase (decarboxylating) (EC 2.3.1.0), encoded by EAMY_RS24270 and EAMY_RS24290.
- NADPH + H+ + 10-methyl-3-oxo-dodecanoyl-ACP ⇌ NADP + 10-methyl-3-hydroxy-dodecanoyl-ACP in the cytosol. 10-methyl-3-oxo-dodecanoyl-ACP:NADP+ oxidoreductase (EC 1.1.1.0), encoded by EAMY_RS30450 and EAMY_RS24280 and EAMY_RS25930.
- 10-methyl-3-hydroxy-dodecanoyl-ACP → H2O + 10-methyl-trans-dodec-2-enoyl-ACP in the cytosol. 10-methyl-3-hydroxy-dodecanoyl-ACP hydro-lyase (EC 4.2.1.0), no gene assigned.
- NADH + H+ + 10-methyl-trans-dodec-2-enoyl-ACP → NAD + 10-methyl-dodecanoyl-ACP in the cytosol. 10-methyl-trans-dodec-2-enoyl-ACP:NAD+ oxidoreductase (A-specific) (EC 1.3.1.0), no gene assigned.
- Malonyl-acyl-carrierprotein- + 10-methyl-dodecanoyl-ACP → CO2 + ACP + 12-methyl-3-oxo-tetra-decanoyl-ACP in the cytosol. 10-methyl-dodecanoyl-ACP:malonyl-[acyl-carrier-protein] C-acyltransferase (decarboxylating) (EC 2.3.1.0), encoded by EAMY_RS24270 and EAMY_RS24290.
- NADPH + H+ + 12-methyl-3-oxo-tetra-decanoyl-ACP ⇌ NADP + 12-methyl-3-hydroxy-tetra-decanoyl-ACP in the cytosol. 12-methyl-3-oxo-tetra-decanoyl-ACP:NADP+ oxidoreductase (EC 1.1.1.0), encoded by EAMY_RS30450 and EAMY_RS24280 and EAMY_RS25930.
- 12-methyl-3-hydroxy-tetra-decanoyl-ACP → H2O + 12-methyl-trans-tetra-dec-2-enoyl-ACP in the cytosol. 12-methyl-3-hydroxy-tetra-decanoyl-ACP hydro-lyase (EC 4.2.1.0), no gene assigned.
- NADH + H+ + 12-methyl-trans-tetra-dec-2-enoyl-ACP → NAD + 12-methyl-tetra-decanoyl-ACP in the cytosol. 12-methyl-trans-tetra-dec-2-enoyl-ACP:NAD+ oxidoreductase (A-specific) (EC 1.3.1.0), no gene assigned.
- Malonyl-acyl-carrierprotein- + 12-methyl-tetra-decanoyl-ACP → CO2 + ACP + 14-methyl-3-oxo-hexa-decanoyl-ACP in the cytosol. 12-methyl-tetra-decanoyl-ACP:malonyl-[acyl-carrier-protein] C-acyltransferase (decarboxylating) (EC 2.3.1.0), encoded by EAMY_RS24270 and EAMY_RS24290.
- NADPH + H+ + 14-methyl-3-oxo-hexa-decanoyl-ACP ⇌ NADP + 14-methyl-3-hydroxy-hexa-decanoyl-ACP in the cytosol. 14-methyl-3-oxo-hexa-decanoyl-ACP:NADP+ oxidoreductase (EC 1.1.1.0), encoded by EAMY_RS30450 and EAMY_RS24280 and EAMY_RS25930.
- 14-methyl-3-hydroxy-hexa-decanoyl-ACP → H2O + 14-methyl-trans-hexa-dec-2-enoyl-ACP in the cytosol. 14-methyl-3-hydroxy-hexa-decanoyl-ACP hydro-lyase (EC 4.2.1.0), no gene assigned.
- NADPH + H+ + 14-methyl-trans-hexa-dec-2-enoyl-ACP → NADP + 14-methyl-hexa-decanoyl-ACP in the cytosol. 14-methyl-trans-hexa-dec-2-enoyl-ACP:NADP+ oxidoreductase (A-specific) (EC 1.3.1.0), no gene assigned.
- 24 UDP-N-acetylglucosamine + Anteisoheptadecanoyllipoteichoic acid (n=24), linked, unsubstituted ⇌ 24 UDP + Anteisoheptadecanoyllipoteichoic acid (n=24), linked, N-acetyl-D-glucosamine in the cytosol. anteisoheptadecanoyl-lipoteichoic acid synthesis (n=24), linked, N-acetylglucosamine substituted (EC 2.7.8.-), encoded by EAMY_RS18130.
- Citrate ⇌ Isocitrate in the cytosol. citrate hydroxymutase (EC 4.2.1.3), encoded by EAMY_RS26185.
- NAD + (S,S)-2,3-Butanediol ⇌ NADH + H+ + (S)-Acetoin in the cytosol. (S,S)-Butane-2,3-diol:NAD+ oxidoreductase, encoded by EAMY_RS27445.
- → DNA replication in the cytosol. DNA replication, encoded by EAMY_RS30050 and EAMY_RS19485 and EAMY_RS32490 and EAMY_RS29070 and EAMY_RS26205 and EAMY_RS34225 and EAMY_RS34240 and EAMY_RS19380 and EAMY_RS17925 and EAMY_RS18265 and EAMY_RS34235 and EAMY_RS28810 and EAMY_RS22655 and EAMY_RS22195 and EAMY_RS24310 and EAMY_RS28155 and EAMY_RS19565.
- Isopentenyldiphosphate + all-trans-Heptaprenyl diphosphate → PPi + H+ + Farnesylfarnesylgeraniol in the cytosol. rxn12008 (EC 2.5.1.-), encoded by EAMY_RS18965.
- H2O + gly-asp-L ⇌ Glycine + L-Aspartate in the cytosol. aminopeptidase (EC 3.4.13.18), encoded by EAMY_RS30130 or EAMY_RS19190 or EAMY_RS23800 or EAMY_RS21585 or EAMY_RS23460 or EAMY_RS29335 or EAMY_RS23460.
- H2O + Gly-Phe ⇌ Glycine + L-Phenylalanine in the cytosol. Gly-Phe aminopeptidase (EC 3.4.11.2), encoded by EAMY_RS30130 or EAMY_RS19190 or EAMY_RS23800 or EAMY_RS21585 or EAMY_RS23460 or EAMY_RS29335 or EAMY_RS23460.
- H2O + L-alanylglycine ⇌ Glycine + L-Alanine in the cytosol. aminopeptidase (EC 3.4.13.18), encoded by EAMY_RS30130 or EAMY_RS19190 or EAMY_RS23800 or EAMY_RS21585 or EAMY_RS23460 or EAMY_RS29335 or EAMY_RS23460.
- H2O + Gly-Tyr ⇌ Glycine + L-Tyrosine in the cytosol. Gly-Try aminopeptidase (EC 3.4.11.2), encoded by EAMY_RS30130 or EAMY_RS19190 or EAMY_RS23800 or EAMY_RS21585 or EAMY_RS23460 or EAMY_RS29335 or EAMY_RS23460.
- H2O + Gly-Gln ⇌ Glycine + L-Glutamine in the cytosol. aminopeptidase (EC 3.4.13.18), encoded by EAMY_RS30130 or EAMY_RS19190 or EAMY_RS23800 or EAMY_RS21585 or EAMY_RS23460 or EAMY_RS29335 or EAMY_RS23460.
- H2O + Gly-Cys ⇌ Glycine + L-Cysteine in the cytosol. Gly-Cys aminopeptidase (EC 3.4.11.2), encoded by EAMY_RS30130 or EAMY_RS19190 or EAMY_RS23800 or EAMY_RS21585 or EAMY_RS23460 or EAMY_RS29335 or EAMY_RS23460.
- H2O + gly-glu-L ⇌ L-Glutamate + Glycine in the cytosol. methionyl aminopeptidase, encoded by EAMY_RS30130 or EAMY_RS19190 or EAMY_RS23800 or EAMY_RS21585 or EAMY_RS23460 or EAMY_RS29335 or EAMY_RS23460.
- ATP + L-Glutamate + 10-Formyltetrahydrofolate → ADP + Phosphate + H+ + 10-Formyl-THF-L-glutamate in the cytosol. 10-Formyltetrahydrofolate:L-glutamate ligase (ADP-forming) (EC 6.3.2.12, 6.3.2.17), encoded by EAMY_RS28440.
- H2O + ala-L-glu-L ⇌ L-Glutamate + L-Alanine in the cytosol. methionyl aminopeptidase, encoded by EAMY_RS30130 or EAMY_RS19190 or EAMY_RS23800 or EAMY_RS21585 or EAMY_RS23460 or EAMY_RS29335 or EAMY_RS23460.
- 2-Oxoglutarate + 4-Hydroxy-L-glutamate ⇌ L-Glutamate + 4-Hydroxy-2-oxoglutarate in the cytosol. 4-Hydroxy-L-glutamate:2-oxoglutarate aminotransferase (EC 2.6.1.23), encoded by EAMY_RS23780 and EAMY_RS28495.
- L-Glutamate + H+ + L-3-Cyanoalanine → H2O + CO2 + gamma-Glutamyl-3-aminopropiononitrile in the cytosol. gamma-glutamyltranspeptidase family protein (EC 2.3.2.2), encoded by EAMY_RS33375 and EAMY_RS21455 and EAMY_RS19715.
- H2O + ala-L-Thr-L ⇌ L-Alanine + L-Threonine in the cytosol. methionyl aminopeptidase, encoded by EAMY_RS30130 or EAMY_RS19190 or EAMY_RS23800 or EAMY_RS21585 or EAMY_RS23460 or EAMY_RS29335 or EAMY_RS23460.
- H2O + Ala-Gln ⇌ L-Alanine + L-Glutamine in the cytosol. aminopeptidase (EC 3.4.13.18), encoded by EAMY_RS30130 or EAMY_RS19190 or EAMY_RS23800 or EAMY_RS21585 or EAMY_RS23460 or EAMY_RS29335 or EAMY_RS23460.
- H2O + ala-L-asp-L ⇌ L-Alanine + L-Aspartate in the cytosol. aminopeptidase (EC 3.4.13.18), encoded by EAMY_RS30130 or EAMY_RS19190 or EAMY_RS23800 or EAMY_RS21585 or EAMY_RS23460 or EAMY_RS29335 or EAMY_RS23460.
- H2O + Ala-His ⇌ L-Alanine + L-Histidine in the cytosol. aminopeptidase (EC 3.4.13.18), encoded by EAMY_RS30130 or EAMY_RS19190 or EAMY_RS23800 or EAMY_RS21585 or EAMY_RS23460 or EAMY_RS29335 or EAMY_RS23460.
- H2O + H+ + met-L-ala-L ⇌ L-Alanine + L-Methionine in the cytosol. methionyl aminopeptidase, encoded by EAMY_RS30130 or EAMY_RS19190 or EAMY_RS23800 or EAMY_RS21585 or EAMY_RS23460 or EAMY_RS29335 or EAMY_RS23460.
- H2O + Gly-Met ⇌ Glycine + L-Methionine in the cytosol. aminopeptidase (EC 3.4.13.18), encoded by EAMY_RS30130 or EAMY_RS19190 or EAMY_RS23800 or EAMY_RS21585 or EAMY_RS23460 or EAMY_RS29335 or EAMY_RS23460.
- H2O + Gly-Leu ⇌ Glycine + L-Leucine in the cytosol. Gly-Leu aminopeptidase (EC 3.4.11.2), encoded by EAMY_RS30130 or EAMY_RS19190 or EAMY_RS23800 or EAMY_RS21585 or EAMY_RS23460 or EAMY_RS29335 or EAMY_RS23460.
- H2O + gly-asn-L ⇌ Glycine + L-Asparagine in the cytosol. methionyl aminopeptidase, encoded by EAMY_RS30130 or EAMY_RS19190 or EAMY_RS23800 or EAMY_RS21585 or EAMY_RS23460 or EAMY_RS29335 or EAMY_RS23460.
- S-Adenosyl-L-methionine + Tetrahydropteroyltri-L-glutamate → S-Adenosyl-homocysteine + H+ + 5-Methyltetrahydropteroyltri-L-glutamate in the cytosol. Methyltransferase (EC 2.1.1.-), encoded by EAMY_RS18320.
- Malonyl-acyl-carrierprotein- + 4-methyl-pentanoyl-ACP → CO2 + ACP + 6-methyl-3-oxo-heptanoyl-ACP in the cytosol. 4-methyl-pentanoyl-ACP:malonyl-[acyl-carrier-protein] C-acyltransferase (decarboxylating) (EC 2.3.1.0), encoded by EAMY_RS24270 and EAMY_RS24290.
- NADPH + H+ + 6-methyl-3-oxo-heptanoyl-ACP ⇌ NADP + 6-methyl-3-hydroxy-heptanoyl-ACP in the cytosol. 6-methyl-3-oxo-heptanoyl-ACP:NADP+ oxidoreductase (EC 1.1.1.0), encoded by EAMY_RS30450 and EAMY_RS24280 and EAMY_RS25930.
- H+ + ALCTT → CO2 + ACTN in the cytosol. 2-Acetolactate carboxy-lyase (EC 4.1.1.5), encoded by EAMY_RS17335.
- NAD + TTP ⇌ NADP + H+ + dTDP in the cytosol. NAD kinase (dTTP) (EC 2.7.1.23), encoded by EAMY_RS29530.
- 24 UDP-N-acetylglucosamine + Palmitoyllipoteichoic acid (n=24), linked, unsubstituted ⇌ 24 UDP + Palmitoyllipoteichoic acid (n=24), linked, N-acetyl-D-glucosamine in the cytosol. palmitoyl-lipoteichoic acid synthesis (n=24), linked, N-acetylglucosamine substituted (EC 2.7.8.-), encoded by EAMY_RS18130.
- H2O + gly-pro-L → Glycine + L-Proline in the cytosol. methionyl aminopeptidase, encoded by EAMY_RS30130 or EAMY_RS19190 or EAMY_RS23800 or EAMY_RS21585 or EAMY_RS23460 or EAMY_RS29335 or EAMY_RS23460.
- O2 + 2 2-Methylbutyryl-CoA → 2 H2O + 2 Tiglyl-CoA in the cytosol. (S)-2-methylbutanoyl-CoA:oxygen 2,3-oxidoreductase (EC 1.3.99.2), encoded by EAMY_RS21560.
- ATP + CoA + fa4 → PPi + AMP + fa4coa in the cytosol. FACOAL150(anteiso) (EC 6.2.1.3), encoded by EAMY_RS26615 and EAMY_RS30420.
- Malonyl-acyl-carrierprotein- + 6-methyl-heptanoyl-ACP → CO2 + ACP + 8-methyl-3-oxo-nonanoyl-ACP in the cytosol. 6-methyl-heptanoyl-ACP:malonyl-[acyl-carrier-protein] C-acyltransferase (decarboxylating) (EC 2.3.1.0), encoded by EAMY_RS24270 and EAMY_RS24290.
- NADPH + H+ + 8-methyl-3-oxo-nonanoyl-ACP ⇌ NADP + 8-methyl-3-hydroxy-nonanoyl-ACP in the cytosol. 8-methyl-3-oxo-nonanoyl-ACP:NADP+ oxidoreductase (EC 1.1.1.0), encoded by EAMY_RS30450 and EAMY_RS24280 and EAMY_RS25930.
- 24 UDP-N-acetylglucosamine + Anteisopentadecanoyllipoteichoic acid (n=24), linked, unsubstituted ⇌ 24 UDP + Anteisopentadecanoyllipoteichoic acid (n=24), linked, N-acetyl-D-glucosamine in the cytosol. anteisopentadecanoyl-lipoteichoic acid synthesis (n=24), linked, N-acetylglucosamine substituted (EC 2.7.8.-), encoded by EAMY_RS18130.
- ATP + H2CO3 + AIR → ADP + Phosphate + H+ + 5'-Phosphoribosyl-4-carboxy-5-aminoimidazole in the cytosol. NCAIR synthetase and NCAIR mutase, encoded by EAMY_RS22360 and EAMY_RS22365.
- O2 + FMNH2 + hexanesulfonate → H2O + FMN + H+ + Sulfite + hexanal in the cytosol. FMN-dependent monooxygenase (hexanesulfonate), encoded by EAMY_RS23815 and EAMY_RS25745.
- H2O + AIR ⇌ 0.5 O2 + Phosphate + H+ + Glycolaldehyde + Toxopyrimidine in the cytosol. 4-amino-5-hydroxymethyl-2-methylpyrimidine synthetase, encoded by EAMY_RS18570.
- Acetyl-CoA + Carboxybiotin-carboxyl-carrier protein → Malonyl-CoA + Holo-[carboxylase] in the cytosol. Acetyl-CoA:carbon-dioxide ligase (ADP-forming) (EC 6.4.1.2), encoded by EAMY_RS28445 and EAMY_RS30045.
- H+ + dATP + GMP ⇌ GDP + dADP in the cytosol. guanylate kinase (GMP:dATP), encoded by EAMY_RS17525.
- H2O + Brachiose → 2 D-Glucose in the cytosol. Isomaltose 6-alpha-D-glucanohydrolase (EC 3.2.1.10), encoded by EAMY_RS25980.
- H2O + alpha-Methyl-D-glucoside ⇌ D-Glucose + Methanol in the cytosol. beta-glucosidase (methyl-alpha-D-glucoside) (EC 3.2.1.21), encoded by EAMY_RS19725.
- H2O + beta-Methylglucoside ⇌ D-Glucose + Methanol in the cytosol. beta-glucosidase (EC 3.2.1.21), encoded by EAMY_RS19725.
- → RNA transcription in the cytosol. RNA transcription, encoded by EAMY_RS21260 and EAMY_RS18510 and EAMY_RS32845 and EAMY_RS28520 and EAMY_RS19410 and EAMY_RS18515 and EAMY_RS34250 and EAMY_RS19050 and EAMY_RS19375 and EAMY_RS29455.
- H2O + NAD + Aminoacetaldehyde → NADH + Glycine + 2 H+ in the cytosol. aldehyde dehydrogenase (aminoacetaldehyde, NAD), encoded by EAMY_RS27070.
- H2O + Ala-Leu → L-Alanine + L-Leucine in the cytosol. aminopeptidase (EC 3.4.13.18), encoded by EAMY_RS30130 or EAMY_RS19190 or EAMY_RS23800 or EAMY_RS21585 or EAMY_RS23460 or EAMY_RS29335 or EAMY_RS23460.
- ATP + CoA + fa12 → PPi + AMP + fa12coa in the cytosol. FACOAL170(anteiso) (EC 6.2.1.3), encoded by EAMY_RS26615 and EAMY_RS30420.
- O2 + 2-Octaprenyl-6-methoxyphenol → H2O + 2-Octaprenyl-6-methoxy-1,4-benzoquinone in the cytosol. 2-octaprenyl-6-methoxyphenol hydroxylase, encoded by EAMY_RS20395.
- → Protein biosynthesis in the cytosol. Protein biosynthesis, encoded by EAMY_RS25090 and EAMY_RS32905 and EAMY_RS18835 and EAMY_RS22665 and EAMY_RS32880 and EAMY_RS19070 and EAMY_RS30895 and EAMY_RS31795 and EAMY_RS30030 and EAMY_RS19180 and EAMY_RS34035 and EAMY_RS32960 and EAMY_RS18975 and EAMY_RS32915 and EAMY_RS32895 and EAMY_RS27850 and EAMY_RS22150 and EAMY_RS32970 and EAMY_RS25075 and EAMY_RS28765 and EAMY_RS32955 and EAMY_RS22155 and EAMY_RS32025 and EAMY_RS32925 and EAMY_RS32900 and EAMY_RS32920 and EAMY_RS32875 and EAMY_RS32855 and EAMY_RS32850 and EAMY_RS17665 and EAMY_RS21250 and EAMY_RS31780 and EAMY_RS18495 and EAMY_RS26920 and EAMY_RS32930 and EAMY_RS20485 and EAMY_RS32985 and EAMY_RS23665 and EAMY_RS17670 and EAMY_RS25350 and EAMY_RS30125 and EAMY_RS32860 and EAMY_RS18970 and EAMY_RS35475 and EAMY_RS25085 and EAMY_RS21265 and EAMY_RS19385 and EAMY_RS32885 and EAMY_RS32910 and EAMY_RS34245 and EAMY_RS25095 and EAMY_RS32935 and EAMY_RS32870 and EAMY_RS32840 and EAMY_RS18505 and EAMY_RS32940 and EAMY_RS21185 and EAMY_RS22380 and EAMY_RS18830 and EAMY_RS29250 and EAMY_RS32945 and EAMY_RS25100 and EAMY_RS33150 and EAMY_RS34565 and EAMY_RS23790 and EAMY_RS32795 and EAMY_RS32990 and EAMY_RS32965 and EAMY_RS34030 and EAMY_RS32950 and EAMY_RS32890 and EAMY_RS31785 and EAMY_RS18500 and EAMY_RS17930 and EAMY_RS26875 and EAMY_RS30905.
- Acetyl-CoA + dTDP-4-amino-4,6-dideoxy-D-glucose → CoA + H+ + dTDP-4-acetamido-4,6-dideoxy-D-galactose in the cytosol. dTDP-4-amino-4,6-dideoxy-D-glucose acetyltransferase, encoded by EAMY_RS18160.
- Malonyl-acyl-carrierprotein- + 12-methyl-tridecanoyl-ACP → CO2 + ACP + 14-methyl-3-oxo-pentadecanoyl-ACP in the cytosol. 12-methyl-tridecanoyl-ACP:malonyl-[acyl-carrier-protein] C-acyltransferase (decarboxylating) (EC 2.3.1.0), encoded by EAMY_RS24270 and EAMY_RS24290.
- NADPH + H+ + 14-methyl-3-oxo-pentadecanoyl-ACP ⇌ NADP + 14-methyl-3-hydroxy-pentadecanoyl-ACP in the cytosol. 14-methyl-3-oxo-pentadecanoyl-ACP:NADP+ oxidoreductase (EC 1.1.1.0), encoded by EAMY_RS30450 and EAMY_RS24280 and EAMY_RS25930.
- H2O + Adenosine 3-5-bisphosphate → Phosphate + AMP in the cytosol. Adenosine 3',5'-bisphosphate 3'-phosphohydrolase (EC 3.1.3.7), encoded by EAMY_RS31760.
- O2 + FMNH2 + butanesulfonate → H2O + FMN + H+ + Sulfite + Butanal in the cytosol. FMNH2-dependent monooxygenase (butanesulfonate) (EC 1.14.14.5), encoded by EAMY_RS23815 and EAMY_RS25745.
- 5 H2O + Dextrin → 6 D-Glucose in the cytosol. Maltodextrin glucosidase (dextrin), encoded by EAMY_RS25980.
- ATP + D-Fructose ⇌ ADP + H+ + D-fructose-6-phosphate in the cytosol. ATP:D-fructose 6-phosphotransferase (EC 2.7.1.1, 2.7.1.4), encoded by EAMY_RS24935.
- D-glucose-6-phosphate ⇌ D-fructose-6-phosphate in the cytosol. D-glucose-6-phosphate aldose-ketose-isomerase (EC 5.3.1.9), encoded by EAMY_RS32720.
- ALCTT ⇌ 2-Oxo-3-hydroxyisovalerate in the cytosol. 2-Acetolactate methylmutase (EC 5.4.99.3), encoded by EAMY_RS18095.
- hexadecanoyl-acp + Malonyl-acyl-carrierprotein- → CO2 + ACP + 3-Oxooctodecanoyl-ACP in the cytosol. 3-Oxooctodecanoyl-ACP:malonyl-[acyl-carrier-protein] C-acyltransferase (decarboxylating) (EC 2.3.1.0), encoded by EAMY_RS24270 and EAMY_RS24290.
- NADPH + H+ + 3-Oxooctodecanoyl-ACP ⇌ NADP + 3-Hydroxyoctodecanoyl-ACP in the cytosol. 3-Hydroxyoctodecanoyl-ACP:NADP+ oxidoreductase (EC 1.1.1.0), encoded by EAMY_RS30450 and EAMY_RS24280 and EAMY_RS25930.
- 24 UDP-N-acetylglucosamine + Isopentadecanoyllipoteichoic acid (n=24), linked, unsubstituted ⇌ 24 UDP + Isopentadecanoyllipoteichoic acid (n=24), linked, N-acetyl-D-glucosamine in the cytosol. isopentadecanoyl-lipoteichoic acid synthesis (n=24), linked, N-acetylglucosamine substituted (EC 2.7.8.-), encoded by EAMY_RS18130.
- H2O + 5-Hydroxyisourate → CO2 + H+ + (R)-Allantoin in the cytosol. rxn04132, no gene assigned.
- ATP + DKH ⇌ ADP + H+ + DKHP in the cytosol. ATP:5-dehydro-2-deoxy-D-gluconate 6-phosphotransferase, encoded by EAMY_RS33510 and EAMY_RS33520.
- 24 UDP-N-acetylglucosamine + Isoheptadecanoyllipoteichoic acid (n=24), linked, unsubstituted ⇌ 24 UDP + Isoheptadecanoyllipoteichoic acid (n=24), linked, N-acetyl-D-glucosamine in the cytosol. isoheptadecanoyl-lipoteichoic acid synthesis (n=24), linked, N-acetylglucosamine substituted (EC 2.7.8.-), encoded by EAMY_RS18130.
- ATP + CoA + fa1 → PPi + AMP + fa1coa in the cytosol. FACOAL140(ISO) (EC 6.2.1.3), encoded by EAMY_RS26615 and EAMY_RS30420.
- H2O + Glycerone-phosphate → Phosphate + Glycerone in the cytosol. Glycerone phosphate phosphohydrolase (alkaline optimum) (EC 3.1.3.1, 3.1.3.2), encoded by EAMY_RS27095.
- H+ + Glycerol-3-phosphate + Palmitoyl-CoA → CoA + 1-hexadecanoyl-sn-glycerol 3-phosphate in the cytosol. glycerol-3-phosphate: acyl-coa acyltransferase (16:0) (EC 2.3.1.15), encoded by EAMY_RS32675 or (EAMY_RS24265 and EAMY_RS19395).
- Palmitoyl-CoA + 1-hexadecanoyl-sn-glycerol 3-phosphate → CoA + 1,2-dihexadecanoyl-sn-glycerol 3-phosphate in the cytosol. palmitoyl-1-acylglycerol-3-phosphate O-acyltransferase (EC 2.3.1.51), encoded by EAMY_RS19570.
- ATP + CoA + fa11 → PPi + AMP + fa11coa in the cytosol. FACOAL170(ISO) (EC 6.2.1.3), encoded by EAMY_RS26615 and EAMY_RS30420.
- 24 UDP-N-acetylglucosamine + Stearoyllipoteichoic acid (n=24), linked, unsubstituted ⇌ 24 UDP + Stearoyllipoteichoic acid (n=24), linked, N-acetyl-D-glucosamine in the cytosol. stearoyl-lipoteichoic acid synthesis (n=24), linked, N-acetylglucosamine substituted (EC 2.7.8.-), encoded by EAMY_RS18130.
- ATP + CoA + fa3 → PPi + AMP + fa3coa in the cytosol. FACOAL150(ISO) (EC 6.2.1.3), encoded by EAMY_RS26615 and EAMY_RS30420.
- NAD + Dihydrolipoamide ⇌ NADH + H+ + Lipoamide in the cytosol. Dihydrolipoamide:NAD+ oxidoreductase (EC 1.8.1.4), encoded by EAMY_RS30455 or EAMY_RS30455.
- 24 UDP-N-acetylglucosamine + Isohexadecanoyllipoteichoic acid (n=24), linked, unsubstituted ⇌ 24 UDP + Isohexadecanoyllipoteichoic acid (n=24), linked, N-acetyl-D-glucosamine in the cytosol. isohexadecanoyl-lipoteichoic acid synthesis (n=24), linked, N-acetylglucosamine substituted (EC 2.7.8.-), encoded by EAMY_RS18130.
- H2O + cellobiose 6-phoshate → D-Glucose + D-glucose-6-phosphate in the cytosol. 6-phospho-beta-D-glucosyl-(1->4)-D-glucose 6-phosphoglucohydrolase (EC 3.2.1.86), encoded by EAMY_RS19720 and EAMY_RS19725.
- Phosphate + Glycogen ⇌ Glucose-1-phosphate + glycogen(n-1) in the cytosol. 1,4-alpha-glucan-branching enzyme, encoded by EAMY_RS33285 or EAMY_RS33320.
- H2O + 5-Hydroxyisourate → CO2 + H+ + Allantoin in the cytosol. rxn04133, no gene assigned.
- Malonyl-acyl-carrierprotein- + 8-methyl-nonanoyl-ACP → CO2 + ACP + 10-methyl-3-oxo-undecanoyl-ACP in the cytosol. 8-methyl-nonanoyl-ACP:malonyl-[acyl-carrier-protein] C-acyltransferase (decarboxylating) (EC 2.3.1.0), encoded by EAMY_RS24270 and EAMY_RS24290.
- NADPH + H+ + 10-methyl-3-oxo-undecanoyl-ACP ⇌ NADP + 10-methyl-3-hydroxy-undecanoyl-ACP in the cytosol. 10-methyl-3-oxo-undecanoyl-ACP:NADP+ oxidoreductase (EC 1.1.1.0), encoded by EAMY_RS30450 and EAMY_RS24280 and EAMY_RS25930.
- 24 UDP-N-acetylglucosamine + Myristoyllipoteichoic acid (n=24), linked, unsubstituted ⇌ 24 UDP + Myristoyllipoteichoic acid (n=24), linked, N-acetyl-D-glucosamine in the cytosol. myristoyl-lipoteichoic acid synthesis (n=24), linked, N-acetylglucosamine substituted (EC 2.7.8.-), encoded by EAMY_RS18130.
- NADP + Protein dithiol ⇌ NADPH + H+ + Protein disulfide in the cytosol. protein-dithiol:NADP+ oxidoreductase (EC 1.8.1.8), encoded by EAMY_RS20190 and EAMY_RS31980.
- H2O + Cystathionine → NH3 + Pyruvate + Homocysteine in the cytosol. Cystathionine L-homocysteine-lyase (deaminating) (EC 4.4.1.8), encoded by EAMY_RS19605 or EAMY_RS26910.
- TPP + ALCTT ⇌ Pyruvate + 2-Hydroxyethyl-ThPP in the cytosol. 2-Acetolactate pyruvate-lyase (carboxylating) (EC 2.2.1.6), encoded by (EAMY_RS30750 and EAMY_RS30745 and EAMY_RS18070 and EAMY_RS18065) or EAMY_RS17340.
- 2-Oxobutyrate + 2-Hydroxyethyl-ThPP ⇌ TPP + 2-Aceto-2-hydroxybutanoate in the cytosol. (S)-2-Aceto-2-hydroxybutanoate pyruvate-lyase (carboxylating) (EC 2.2.1.6), encoded by EAMY_RS30750 and EAMY_RS30745 and EAMY_RS18070 and EAMY_RS18065.
- O2 + 2 Isobutyryl-CoA → 2 H2O + 2 Methacrylyl-CoA in the cytosol. 2-Methylpropanoyl-CoA:oxygen 2,3-oxidoreductase (EC 1.3.99.2), encoded by EAMY_RS21560.
- 24 UDP-N-acetylglucosamine + Isotetradecanoyllipoteichoic acid (n=24), linked, unsubstituted ⇌ 24 UDP + Isotetradecanoyllipoteichoic acid (n=24), linked, N-acetyl-D-glucosamine in the cytosol. isotetradecanoyl-lipoteichoic acid synthesis (n=24), linked, N-acetylglucosamine substituted (EC 2.7.8.-), encoded by EAMY_RS18130.
- Malonyl-acyl-carrierprotein- + 10-methyl-undecanoyl-ACP → CO2 + ACP + 12-methyl-3-oxo-tridecanoyl-ACP in the cytosol. 10-methyl-undecanoyl-ACP:malonyl-[acyl-carrier-protein] C-acyltransferase (decarboxylating) (EC 2.3.1.0), encoded by EAMY_RS24270 and EAMY_RS24290.
- NADPH + H+ + 12-methyl-3-oxo-tridecanoyl-ACP ⇌ NADP + 12-methyl-3-hydroxy-tridecanoyl-ACP in the cytosol. 12-methyl-3-oxo-tridecanoyl-ACP:NADP+ oxidoreductase (EC 1.1.1.0), encoded by EAMY_RS30450 and EAMY_RS24280 and EAMY_RS25930.
- 2-Oxoglutarate + H+ + Isochorismate → CO2 + Pyruvate + SHCHC in the cytosol. menaquinone biosynthesis protein-related (EC 2.5.1.64, 4.1.1.71, 4.1.3.-), no gene assigned.
- H2O + trdox + Peptide-L-methionine ⇌ trdrd + Peptide-L-methionine (R)-S-oxide in the cytosol. peptide-methionine:thioredoxin-disulfide S-oxidoreductase (EC 1.8.4.12), encoded by EAMY_RS26500.
- H2O2 + trdrd → 2 H2O + trdox in the cytosol. hydrogen peroxide reductase (thioredoxin) (EC 1.11.1.-), encoded by EAMY_RS18120.